# Fluorobenzoate degradation - Rhodococcus sp. BH4
KEGG pathway rhbh00364
Organism: Rhodococcus sp. BH4 (Prokaryotes > Bacteria > Actinomycetota > Rhodococcus)
Derived from the reference map by orthology, which does not show that the pathway is active here.
Only part of this genome's gene assignments is listed here.
Class: Metabolism > Xenobiotics biodegradation and metabolism

[Reactions]
* 2-Bromomaleylacetate => 2-Maleylacetate. 2-Bromomaleylacetate + NADH + H+ <=> 2-Maleylacetate + NAD+ + Bromide (R07781, EC 1.3.1.32). Catalysed by maleylacetate reductase: A0W34_04170.
* Bromoxynil => 3,5-Dibromo-4-hydroxybenzamide. Bromoxynil + H2O <=> 3,5-Dibromo-4-hydroxybenzamide (R07780, EC 4.2.1.84). Catalysed by nitrile hydratase subunit alpha: A0W34_28690; nitrile hydratase subunit beta: A0W34_28695.
* 2-Fluorobenzoate => 2-Fluorocyclohexadiene-cis,cis-1,2-diol-1-carboxylate. 2-Fluorobenzoate + NADH + H+ + Oxygen <=> 2-Fluorocyclohexadiene-cis,cis-1,2-diol-1-carboxylate + NAD+ (R08100, EC 1.14.12.10). Catalysed by benzoate/toluate 1,2-dioxygenase subunit alpha: A0W34_26030; benzoate/toluate 1,2-dioxygenase subunit beta: A0W34_26035; benzoate/toluate 1,2-dioxygenase reductase component: A0W34_26040.
* 2-Fluorobenzoate => 6-Fluorocyclohexadiene-cis,cis-1,2-diol-1-carboxylate. 2-Fluorobenzoate + NADH + H+ + Oxygen <=> 6-Fluorocyclohexadiene-cis,cis-1,2-diol-1-carboxylate + NAD+ (R08101, EC 1.14.12.10). Catalysed by benzoate/toluate 1,2-dioxygenase subunit alpha: A0W34_26030; benzoate/toluate 1,2-dioxygenase subunit beta: A0W34_26035; benzoate/toluate 1,2-dioxygenase reductase component: A0W34_26040.
* 3-Fluorocatechol => 2-Fluoro-cis,cis-muconate. 3-Fluorocatechol + Oxygen <=> 2-Fluoro-cis,cis-muconate (R08114, EC 1.13.11.1). Catalysed by catechol 1,2-dioxygenase: A0W34_26005.
* 4-Fluorocatechol => 3-Fluoro-cis,cis-muconate. 4-Fluorocatechol + Oxygen <=> 3-Fluoro-cis,cis-muconate (R08115, EC 1.13.11.1). Catalysed by catechol 1,2-dioxygenase: A0W34_26005.
* 3-Fluoro-cis,cis-muconate <=> 4-Fluoromuconolactone (R08116, EC 5.5.1.1). Catalysed by muconate cycloisomerase: A0W34_26000.
* 3-Fluorobenzoate => 3-Fluorocyclohexadiene-cis,cis-1,2-diol-1-carboxylate. 3-Fluorobenzoate + NADH + Oxygen + H+ <=> 3-Fluorocyclohexadiene-cis,cis-1,2-diol-1-carboxylate + NAD+ (R08108, EC 1.14.12.10). Catalysed by benzoate/toluate 1,2-dioxygenase subunit alpha: A0W34_26030; benzoate/toluate 1,2-dioxygenase subunit beta: A0W34_26035; benzoate/toluate 1,2-dioxygenase reductase component: A0W34_26040.
* 3-Fluorocyclohexadiene-cis,cis-1,2-diol-1-carboxylate => 3-Fluorocatechol. 3-Fluorocyclohexadiene-cis,cis-1,2-diol-1-carboxylate + NAD+ <=> 3-Fluorocatechol + NADH + CO2 + H+ (R08111, EC 1.3.1.25). Catalysed by dihydroxycyclohexadiene carboxylate dehydrogenase: benD (A0W34_26045).
* 3-Fluorobenzoate => 5-Fluorocyclohexadiene-cis,cis-1,2-diol-1-carboxylate. 3-Fluorobenzoate + NADH + H+ + Oxygen <=> 5-Fluorocyclohexadiene-cis,cis-1,2-diol-1-carboxylate + NAD+ (R08109, EC 1.14.12.10). Catalysed by benzoate/toluate 1,2-dioxygenase subunit alpha: A0W34_26030; benzoate/toluate 1,2-dioxygenase subunit beta: A0W34_26035; benzoate/toluate 1,2-dioxygenase reductase component: A0W34_26040.
* 5-Fluorocyclohexadiene-cis,cis-1,2-diol-1-carboxylate => 4-Fluorocatechol. 5-Fluorocyclohexadiene-cis,cis-1,2-diol-1-carboxylate + NAD+ <=> 4-Fluorocatechol + NADH + CO2 + H+ (R08112, EC 1.3.1.25). Catalysed by dihydroxycyclohexadiene carboxylate dehydrogenase: benD.
* 4-Fluorobenzoate => 4-Fluorocyclohexadiene-cis,cis-1,2-diol-1-carboxylate. 4-Fluorobenzoate + NADH + H+ + Oxygen <=> 4-Fluorocyclohexadiene-cis,cis-1,2-diol-1-carboxylate + NAD+ (R08110, EC 1.14.12.10). Catalysed by benzoate/toluate 1,2-dioxygenase subunit alpha: A0W34_26030; benzoate/toluate 1,2-dioxygenase subunit beta: A0W34_26035; benzoate/toluate 1,2-dioxygenase reductase component: A0W34_26040.
* 4-Fluorocyclohexadiene-cis,cis-1,2-diol-1-carboxylate => 4-Fluorocatechol. 4-Fluorocyclohexadiene-cis,cis-1,2-diol-1-carboxylate + NAD+ <=> 4-Fluorocatechol + NADH + CO2 + H+ (R08113, EC 1.3.1.25). Catalysed by dihydroxycyclohexadiene carboxylate dehydrogenase: benD.
